Glycolysis / Gluconeogenesis in Fusobacterium animalis
Subsystem of 76859.52 (emmamglass/Bacterial_Pathogens_GENRE_Database), a genome-scale metabolic model of Fusobacterium animalis. It holds 25 reactions and 28 genes.
The model file names no subsystems; reactions are grouped by the subsystem or pathway that their identifiers have in BiGG, VMH, KEGG or MetaCyc, so a group may be only a fragment of its pathway.
The model names genes by KEGG entries, such as fus:HMPREF0409_00421. These are probably homologs, not this organism's own genes.

reaction | equation | compartment | EC | gene rule | PMID
rxn34240_c: (S)-Lactate:NAD+ oxidoreductase | L-Lactate + NAD <-> NADH + Pyruvate + H+ | cytosol | 1.1.1.27 | fus:HMPREF0409_00421 | -
rxn35453_c: pyruvate synthase | CoA + Pyruvate + 2 Oxidizedferredoxin <-> CO2 + Acetyl-CoA + H+ + 2 Reducedferredoxin | cytosol | 1.2.7.-, 1.2.7.1 | fnc:HMPREF0946_01425 or fus:HMPREF0409_00087 or fus:HMPREF0409_00443 | -
rxn35242_c: ATP:pyruvate 2-O-phosphotransferase | ADP + Phosphoenolpyruvate + H+ <-> ATP + Pyruvate | cytosol | 2.7.1.40 | fus:HMPREF0409_02063 | -
rxn31361_c: pyruvate dehydrogenase E1 component alpha subunit | Pyruvate + TPP + H+ -> CO2 + 2-Hydroxyethyl-ThPP | cytosol | 1.2.4.1, 2.2.1.6, 4.1.1.1 | gfe:Gferi_13455 | -
rxn35519_c: ATP:oxaloacetate carboxy-lyase (transphosphorylating) | ATP + Oxaloacetate <-> ADP + CO2 + Phosphoenolpyruvate | cytosol | 4.1.1.49 | fus:HMPREF0409_00442 | -
rxn37953_c: 14-3-2-protein | 2-Phospho-D-glycerate <-> H2O + Phosphoenolpyruvate | cytosol | 4.2.1.11 | fus:HMPREF0409_02062 | -
rxn38359_c: ATP:alpha-D-glucose 6-phosphotransferase | ALPHA-D-GLUCOSE + ATP <-> 6-O-phosphonato-alpha-D-glucopyranose + ADP + H+ | cytosol | 2.7.1.1, 2.7.1.2 | jal:BZG29_12375 or myl:C3E77_01360 or bpw:WESB_1395 or fus:HMPREF0409_00426 | -
rxn38399_c: RXN-6182 | 6-O-phosphonato-alpha-D-glucopyranose <-> 6-O-phosphonato-beta-D-fructofuranose | cytosol | 5.3.1.9 | fne:FSDG_02153 | -
rxn30665_c: D-fructose 1,6-diphosphatase | 1,6-di-O-phosphonato-beta-D-fructofuranose + H2O <-> 6-O-phosphonato-beta-D-fructofuranose + Phosphate | cytosol | 3.1.3.11 | fnu:FN1159 or fus:HMPREF0409_00787 | -
rxn38004_c: 6-phosphofructokinase | ATP + 6-O-phosphonato-beta-D-fructofuranose <-> ADP + H+ + 1,6-di-O-phosphonato-beta-D-fructofuranose | cytosol | 2.7.1.11 | fus:HMPREF0409_01572 | -
rxn38097_c: 1,6-Diphosphofructose aldolase | 1,6-di-O-phosphonato-beta-D-fructofuranose <-> Glycerone-phosphate + Glyceraldehyde3-phosphate | cytosol | 4.1.2.13 | fne:FSDG_00042 | -
rxn33035_c: Triosephosphate Isomerase | Glyceraldehyde3-phosphate <-> Glycerone-phosphate | cytosol | 5.3.1.1 | fnt:HMPREF0405_01905 | -
rxn38113_c: 3-phosphoglyceraldehyde dehydrogenase | Glyceraldehyde3-phosphate + NAD + Phosphate <-> 1,3-Bisphospho-D-glycerate + NADH + H+ | cytosol | 1.2.1.12, 1.2.1.59 | fus:HMPREF0409_00492 | -
rxn38257_c: 3-PGK | ATP + 3-Phosphoglycerate <-> ADP + 1,3-Bisphospho-D-glycerate | cytosol | 2.7.2.3 | fne:FSDG_00694 | -
rxn15363_c: Protein-N(pai)-phosphohistidine:sugar N(pai)-phosphotransferase | Protein N-pros-phosphohistidine + ALPHA-D-GLUCOSE <-> Protein histidine + 6-O-phosphonato-alpha-D-glucopyranose | cytosol | 2.7.1.69 | fne:FSDG_00547 | -
rxn06678_c: Protein-N(pai)-phosphohistidine:sugar N(pai)-phosphotransferase | Salicin + Protein N-pros-phosphohistidine <-> Salicin-6P + Protein histidine | cytosol | 2.7.1.69 | fne:FSDG_00547 or vow:A9237_02875 | -
rxn06860_c: Protein-N(pai)-phosphohistidine:sugar N(pai)-phosphotransferase | Ursin + Protein N-pros-phosphohistidine <-> Arbutin-6P + Protein histidine | cytosol | 2.7.1.69 | fne:FSDG_00547 or vow:A9237_02875 | -
rxn38034_c: ALCOHOL-DEHYDROG-RXN | Ethanol + NAD <-> NADH + H+ + Acetaldehyde | cytosol | 1.1.1.1, 1.1.1.71 | thl:TEH_10190 | -
rxn31362_c: Aldehyde Dehydrogenase, Putative (Aldh) | H2O + NAD + Acetaldehyde <-> NADH + Acetate + 2 H+ | cytosol | 1.2.1.3, 1.2.1.5 | fus:HMPREF0409_00162 | -
rxn34185_c: Aldose 1-epimerase | D-Glucose <-> beta-D-Glucose | cytosol | 5.1.3.3 | fus:HMPREF0409_01499 | -
rxn33404_c: Glucokinase | beta-D-Glucose + ATP <-> beta-D-Glucose 6-phosphate + ADP + H+ | cytosol | 2.7.1.1, 2.7.1.2 | jal:BZG29_12375 or myl:C3E77_01360 or bpw:WESB_1395 or fus:HMPREF0409_00426 | -
rxn34220_c: Glucose-6-Phosphate Isomerase | D-glucose-6-phosphate <-> beta-D-Glucose 6-phosphate | cytosol | 5.1.3.15, 5.3.1.9 | fne:FSDG_02153 | -
rxn33486_c: Glucose-6-Phosphate Isomerase | beta-D-Glucose 6-phosphate <-> D-fructose-6-phosphate | cytosol | 5.3.1.9 | fne:FSDG_02153 | -
rxn35234_c: 2-Phospho-D-glycerate 2,3-phosphomutase | 3-Phosphoglycerate <-> 2-Phospho-D-glycerate | cytosol | 5.4.2.1, 5.4.2.11, 5.4.2.12 | fnt:HMPREF0405_01040 | -
rxn33867_c: Phosphoglucomutase | Glucose-1-phosphate <-> D-glucose-6-phosphate | cytosol | 5.4.2.2, 5.4.2.5 | fus:HMPREF0409_02310 or scou:SCORR_v1c07590 | -

Genes: fnu:FN1159, fus:HMPREF0409_00787, fus:HMPREF0409_00421, fus:HMPREF0409_00492, fus:HMPREF0409_00442, fnc:HMPREF0946_01425, fus:HMPREF0409_00087, fus:HMPREF0409_00443, jal:BZG29_12375, myl:C3E77_01360, bpw:WESB_1395, fus:HMPREF0409_00426, fne:FSDG_00042, fnt:HMPREF0405_01905, fne:FSDG_02153, fus:HMPREF0409_01572, thl:TEH_10190, fus:HMPREF0409_02063, fus:HMPREF0409_01499, fnt:HMPREF0405_01040, fne:FSDG_00547, vow:A9237_02875, fus:HMPREF0409_00162, gfe:Gferi_13455, fus:HMPREF0409_02310, scou:SCORR_v1c07590, fne:FSDG_00694, fus:HMPREF0409_02062